Entner-Doudoroff pathway III (semi-phosphorylative) in an organism or community that the file does not name
Subsystem of CFT073 (PaulineGHG/aucomana), a genome-scale metabolic model of an organism or community that the file does not name. It holds 6 reactions and 12 genes.

reaction | equation | compartment | EC | gene rule | PMID
Enolase | 2-phospho-D-glycerate <-> H2O + phosphoenolpyruvate | cytosol | - | (c1971) or (c3344) or (c4920) | -
Pyruvate kinase I | H+ + phosphoenolpyruvate + ADP -> pyruvate + ATP | cytosol | - | (c2268) or (c2071) | -
Probable phosphoglycerate mutase 2 | 2-phospho-D-glycerate <-> 3-phospho-D-glycerate | cytosol | - | (c4438) or (c0831) or (c5482) | -
2-dehydro-3-deoxygluconokinase | 2-dehydro-3-deoxy-D-gluconate + ATP -> H+ + 2-dehydro-3-deoxy-D-gluconate 6-phosphate + ADP | cytosol | - | (c2176) or (c4337) | -
KHG/KDPG aldolase | 2-dehydro-3-deoxy-D-gluconate 6-phosphate -> pyruvate + D-glyceraldehyde 3-phosphate | cytosol | - | (c4777) or (c2263) | -
D-Glucono-1,5-lactone lactonohydrolase | D-glucono-1,5-lactone + H2O -> H+ + D-gluconate | cytosol | - | - | -